Exchange and demand reactions in an organism or community that the file does not name
Subsystem of 1496.2355.PATRIC.KEGGprot.bhi (csbl/cdifficile_diet_interactions), a genome-scale metabolic model of an organism or community that the file does not name. It holds 48 reactions.

Boundary reactions, extracellular, both ways: L-Proline; L-Methionine; Pyridoxol; Phosphate; L-Phenylalanine; L-Valine; Na+; Trithionate; Mg; K+; Ca2+; PAN; Co2+; Cl-; Mn2+; L-Tryptophan; BIOT; Sucrose; L-Glutamate; Nitrate; Fe2+; L-Arginine; Sulfite; Riboflavin; Nitrite; L-Tyrosine; L-Isoleucine; Nicotinamide; L-Lysine; Cytosine; HYXN; Folate; L-Leucine; L-Histidine; H2O; H+; Menaquinol 8; D-mannose-6-phosphate; L-Alanine; L-Asparagine; L-Aspartate; L-Cysteine; L-Glutamine; Glycine; L-Serine; L-Threonine; D-Glucose.
Boundary reactions, cytosol, leaves the system: Biomass.